Nucleotide Salvage Pathway in an organism or community that the file does not name
Subsystem of GCF_964240515.1 (pascalaldo/bigg_models_data), a genome-scale metabolic model of an organism or community that the file does not name. It holds 89 reactions and 81 genes.
The model file names no subsystems; reactions are grouped by the subsystem or pathway that their identifiers have in BiGG, VMH, KEGG or MetaCyc, so a group may be only a fragment of its pathway.

1. Adenylate kinase, EC 2.7.4.3
   AMP + ATP <=> 2 ADP  (cytosol)
   Genes: CLOINNGCF_964240515_03070

2. Adentylate kinase (GTP), EC 2.7.4.10, 2.7.4.4
   AMP + GTP <=> ADP + GDP  (cytosol)
   Genes: CLOINNGCF_964240515_03070

3. Adenylate cyclase, EC 4.6.1.1
   ATP => CAMP + Diphosphate  (cytosol)
   Genes: CLOINNGCF_964240515_07920 or CLOINNGCF_964240515_13245

4. 3',5'-cyclic-nucleotide phosphodiesterase, EC 3.1.4.17, 3.1.4.53
   CAMP + H2O => AMP + H+  (cytosol)
   Genes: CLOINNGCF_964240515_14245 or CLOINNGCF_964240515_20590

5. ATP amine hydrolysis (spontaneous), EC 3.5.4.17, 3.5.4.18
   ATP + H2O + H+ => ITP + Ammonium  (cytosol)
   Genes: none (spontaneous)

6. Adentylate kinase (ITP)
   AMP + ITP <=> ADP + IDP  (cytosol)
   Genes: CLOINNGCF_964240515_03070

7. Nucleoside triphosphate pyrophosphorylase (itp), EC 3.6.1.-, 3.6.1.8, 3.6.1.9
   H2O + ITP => H+ + IMP + Diphosphate  (cytosol)
   Genes: CLOINNGCF_964240515_07885 or CLOINNGCF_964240515_14705

8. 5'-nucleotidase (IMP), EC 3.1.3.5, 3.1.3.99
   H2O + IMP => Inosine + Phosphate  (cytosol)
   Genes: CLOINNGCF_964240515_00380

9. Inosine hydrolase, EC 3.2.2.1, 3.2.2.2, 3.2.2.8
   H2O + Inosine => Hypoxanthine + D-Ribose  (cytosol)
   Genes: CLOINNGCF_964240515_10680

10. Hypoxanthine dehydrogenase, EC 1.17.1.4
   H2O + Hypoxanthine + NAD+ => H+ + NADH + Xanthine  (cytosol)
   Genes: (CLOINNGCF_964240515_03370 and CLOINNGCF_964240515_03375) or (CLOINNGCF_964240515_03365 and CLOINNGCF_964240515_03370 and CLOINNGCF_964240515_03375)

11. Purine-nucleoside phosphorylase (Xanthosine), EC 2.4.2.-, 2.4.2.1
   Phosphate + Xanthosine <=> Alpha-D-Ribose 1-phosphate + Xanthine  (cytosol)
   Genes: CLOINNGCF_964240515_05050 or CLOINNGCF_964240515_17065

12. Purine-nucleoside phosphorylase (Adenosine), EC 2.4.2.1
   Adenosine + Phosphate <=> Adenine + Alpha-D-Ribose 1-phosphate  (cytosol)
   Genes: CLOINNGCF_964240515_05050 or CLOINNGCF_964240515_17065 or CLOINNGCF_964240515_18955 or CLOINNGCF_964240515_19600

13. Adenine deaminase, EC 3.5.4.2
   Adenine + H2O + H+ => Hypoxanthine + Ammonium  (cytosol)
   Genes: CLOINNGCF_964240515_10930 or CLOINNGCF_964240515_17885

14. Hypoxanthine phosphoribosyltransferase (Hypoxanthine), EC 2.4.2.8
   Hypoxanthine + 5-Phospho-alpha-D-ribose 1-diphosphate => IMP + Diphosphate  (cytosol)
   Genes: CLOINNGCF_964240515_14665

15. Purine-nucleoside phosphorylase (Inosine), EC 2.4.2.1, 2.4.2.15
   Inosine + Phosphate <=> Hypoxanthine + Alpha-D-Ribose 1-phosphate  (cytosol)
   Genes: CLOINNGCF_964240515_05050 or CLOINNGCF_964240515_17065 or CLOINNGCF_964240515_18955

16. Purine-nucleoside phosphorylase (Deoxyinosine), EC 2.4.2.1, 2.4.2.4
   Deoxyinosine + Phosphate <=> 2-Deoxy-D-ribose 1-phosphate + Hypoxanthine  (cytosol)
   Genes: CLOINNGCF_964240515_05050 or CLOINNGCF_964240515_17065 or CLOINNGCF_964240515_18955

17. Deoxyuridine phosphorylase, EC 2.4.2.1, 2.4.2.2, 2.4.2.3, 2.4.2.4
   Deoxyuridine + Phosphate <=> 2-Deoxy-D-ribose 1-phosphate + Uracil  (cytosol)
   Genes: CLOINNGCF_964240515_00625 or CLOINNGCF_964240515_17065 or CLOINNGCF_964240515_18955

18. Purine-nucleoside phosphorylase (Deoxyadenosine), EC 2.4.2.1
   Deoxyadenosine + Phosphate <=> 2-Deoxy-D-ribose 1-phosphate + Adenine  (cytosol)
   Genes: CLOINNGCF_964240515_05050 or CLOINNGCF_964240515_17065 or CLOINNGCF_964240515_18955

19. Purine-nucleoside phosphorylase (Deoxyguanosine), EC 2.4.2.1, 2.4.2.4
   Deoxyguanosine + Phosphate <=> 2-Deoxy-D-ribose 1-phosphate + Guanine  (cytosol)
   Genes: CLOINNGCF_964240515_05050 or CLOINNGCF_964240515_17065 or CLOINNGCF_964240515_18955

20. Thymidine phosphorylase, EC 2.4.2.2, 2.4.2.4
   Phosphate + Thymidine <=> 2-Deoxy-D-ribose 1-phosphate + Thymine  (cytosol)
   Genes: CLOINNGCF_964240515_00625

21. Guanine deaminase, EC 3.5.4.3
   Guanine + H2O + H+ => Ammonium + Xanthine  (cytosol)
   Genes: CLOINNGCF_964240515_07005

22. Xanthine phosphoribosyltransferase, EC 2.4.2.22, 2.4.2.8
   5-Phospho-alpha-D-ribose 1-diphosphate + Xanthine => Diphosphate + Xanthosine 5'-phosphate  (cytosol)
   Genes: CLOINNGCF_964240515_18040

23. Guanine phosphoribosyltransferase, EC 2.4.2.22, 2.4.2.7, 2.4.2.8
   Guanine + 5-Phospho-alpha-D-ribose 1-diphosphate => GMP + Diphosphate  (cytosol)
   Genes: CLOINNGCF_964240515_14665

24. Guanylate kinase (GMP:ATP), EC 2.7.4.8
   ATP + GMP <=> ADP + GDP  (cytosol)
   Genes: CLOINNGCF_964240515_16110

25. Purine-nucleoside phosphorylase (Guanosine), EC 2.4.2.1, 2.4.2.15
   Guanosine + Phosphate <=> Guanine + Alpha-D-Ribose 1-phosphate  (cytosol)
   Genes: CLOINNGCF_964240515_05050 or CLOINNGCF_964240515_17065 or CLOINNGCF_964240515_18955

26. Pyrimidine-nucleoside phosphorylase (uracil), EC 2.4.2.2, 2.4.2.3
   Phosphate + Uridine <=> Alpha-D-Ribose 1-phosphate + Uracil  (cytosol)
   Genes: CLOINNGCF_964240515_00625 or CLOINNGCF_964240515_10080

27. Uracil phosphoribosyltransferase, EC 2.4.2.9
   5-Phospho-alpha-D-ribose 1-diphosphate + Uracil => Diphosphate + UMP  (cytosol)
   Genes: CLOINNGCF_964240515_04290 or CLOINNGCF_964240515_11615

28. 5'-nucleotidase (UMP), EC 3.1.3.5
   H2O + UMP => Phosphate + Uridine  (cytosol)
   Genes: CLOINNGCF_964240515_11700

29. Uridine kinase  ATPUridine, EC 2.7.1.213, 2.7.1.48
   ATP + Uridine => ADP + H+ + UMP  (cytosol)
   Genes: CLOINNGCF_964240515_07820 or CLOINNGCF_964240515_12285

30. UMP kinase, EC 2.7.4.14, 2.7.4.22, 2.7.4.4
   ATP + UMP <=> ADP + UDP  (cytosol)
   Genes: CLOINNGCF_964240515_00195 or CLOINNGCF_964240515_00835

31. Uridine kinase (GTP:Uridine), EC 2.7.1.48
   GTP + Uridine => GDP + H+ + UMP  (cytosol)
   Genes: CLOINNGCF_964240515_07820 or CLOINNGCF_964240515_12285

32. Adenine phosphoribosyltransferase, EC 2.4.2.7, 2.4.2.8
   Adenine + 5-Phospho-alpha-D-ribose 1-diphosphate => AMP + Diphosphate  (cytosol)
   Genes: CLOINNGCF_964240515_12100

33. Cytidine deaminase, EC 3.5.4.5
   Cytidine + H2O + H+ => Ammonium + Uridine  (cytosol)
   Genes: CLOINNGCF_964240515_00065

34. ATP:cytidine 5'-phosphotransferase, EC 2.7.1.213, 2.7.1.48
   ATP + Cytidine => ADP + CMP + H+  (cytosol)
   Genes: CLOINNGCF_964240515_07820 or CLOINNGCF_964240515_12285

35. Cytidine kinase (GTP), EC 2.7.1.213, 2.7.1.48
   Cytidine + GTP => CMP + GDP + H+  (cytosol)
   Genes: CLOINNGCF_964240515_07820 or CLOINNGCF_964240515_12285

36. Cytidylate kinase (CMP), EC 2.7.4.14, 2.7.4.25
   ATP + CMP <=> ADP + CDP  (cytosol)
   Genes: CLOINNGCF_964240515_00195

37. Nucleoside-diphosphate kinase (ATP:CDP), EC 2.7.4.6
   ATP + CDP <=> ADP + CTP  (cytosol)
   Genes: CLOINNGCF_964240515_08825

38. Nucleoside triphosphate pyrophosphorylase (ctp), EC 3.6.1.65, 3.6.1.8, 3.6.1.9
   CTP + H2O => CMP + H+ + Diphosphate  (cytosol)
   Genes: CLOINNGCF_964240515_12320

39. Ribonucleoside triphosphate reductase  CTP, EC 1.17.4.2
   CTP + Reduced thioredoxin => DCTP + H2O + Oxidized thioredoxin  (cytosol)
   Genes: CLOINNGCF_964240515_00720 or CLOINNGCF_964240515_05690 or CLOINNGCF_964240515_13140

40. DCTP deaminase, EC 3.5.4.13
   DCTP + H2O + H+ => DUTP + Ammonium  (cytosol)
   Genes: CLOINNGCF_964240515_11720

41. DUTP diphosphatase, EC 3.6.1.-, 3.6.1.23, 3.6.1.9
   DUTP + H2O => DUMP + H+ + Diphosphate  (cytosol)
   Genes: CLOINNGCF_964240515_04555 or CLOINNGCF_964240515_15070

42. 5'-nucleotidase (dUMP), EC 3.1.3.5, 3.1.3.89
   DUMP + H2O => Deoxyuridine + Phosphate  (cytosol)
   Genes: CLOINNGCF_964240515_11700

43. Deoxyuridine kinase (ATP:Deoxyuridine), EC 2.7.1.145, 2.7.1.21
   ATP + Deoxyuridine => ADP + DUMP + H+  (cytosol)
   Genes: CLOINNGCF_964240515_03805

44. Uridylate kinase (dUMP), EC 2.7.4.13, 2.7.4.4, 2.7.4.9
   ATP + DUMP <=> ADP + DUDP  (cytosol)
   Genes: CLOINNGCF_964240515_00195 or CLOINNGCF_964240515_00835 or CLOINNGCF_964240515_03255

45. Nucleoside-diphosphate kinase (ATP:dUDP), EC 2.7.4.6
   ATP + DUDP <=> ADP + DUTP  (cytosol)
   Genes: CLOINNGCF_964240515_08825

46. Nucleoside-diphosphate kinase (ATP:dCDP), EC 2.7.4.6
   ATP + DCDP <=> ADP + DCTP  (cytosol)
   Genes: CLOINNGCF_964240515_08825

47. Nucleoside triphosphate pyrophosphorylase (dctp), EC 3.6.1.12, 3.6.1.65, 3.6.1.9
   DCTP + H2O => DCMP + H+ + Diphosphate  (cytosol)
   Genes: CLOINNGCF_964240515_03930 or CLOINNGCF_964240515_12320

48. Cytidylate kinase (dCMP), EC 2.7.4.13, 2.7.4.14, 2.7.4.25
   ATP + DCMP <=> ADP + DCDP  (cytosol)
   Genes: CLOINNGCF_964240515_00195

49. 5'-nucleotidase (dCMP), EC 3.1.3.5, 3.1.3.89
   DCMP + H2O => Deoxycytidine + Phosphate  (cytosol)

50. Deoxycytidine deaminase, EC 3.5.4.5
   Deoxycytidine + H2O + H+ => Deoxyuridine + Ammonium  (cytosol)
   Genes: CLOINNGCF_964240515_00065 or CLOINNGCF_964240515_11720

51. Pyruvate kinase(4), EC 2.7.1.40
   CDP + H+ + Phosphoenolpyruvate => CTP + Pyruvate  (cytosol)
   Genes: CLOINNGCF_964240515_19930

52. Ribonucleoside-diphosphate reductase (CDP), EC 1.17.4.1
   CDP + Reduced thioredoxin => DCDP + H2O + Oxidized thioredoxin  (cytosol)
   Genes: CLOINNGCF_964240515_00720 or CLOINNGCF_964240515_02825 or CLOINNGCF_964240515_05580 or CLOINNGCF_964240515_06790 or CLOINNGCF_964240515_18790 or CLOINNGCF_964240515_20145 or (CLOINNGCF_964240515_06780 and CLOINNGCF_964240515_06785)

53. Deoxyguanylate kinase (dGMP:ATP), EC 2.7.4.12, 2.7.4.13, 2.7.4.8
   ATP + DGMP <=> ADP + DGDP  (cytosol)
   Genes: CLOINNGCF_964240515_16110

54. Nucleoside-diphosphate kinase (ATP:dGDP), EC 2.7.4.6
   ATP + DGDP <=> ADP + DGTP  (cytosol)
   Genes: CLOINNGCF_964240515_08825

55. Nucleoside triphosphate tripolyhydrolase, EC 3.1.5.1
   DGTP + H2O => Deoxyguanosine + Inorganic triphosphate  (cytosol)
   Genes: CLOINNGCF_964240515_18805

56. Diguanylate cyclase
   2 GTP => Cyclic diguanosine monophosphate + 2 Diphosphate  (cytosol)
   Genes: CLOINNGCF_964240515_07195 or CLOINNGCF_964240515_08015 or CLOINNGCF_964240515_08050 or CLOINNGCF_964240515_08385 or CLOINNGCF_964240515_10805 or CLOINNGCF_964240515_11580 or CLOINNGCF_964240515_11770 or CLOINNGCF_964240515_13845 or CLOINNGCF_964240515_15080 or CLOINNGCF_964240515_15625 or CLOINNGCF_964240515_15880 or CLOINNGCF_964240515_17440 or CLOINNGCF_964240515_17540 or CLOINNGCF_964240515_20585 or CLOINNGCF_964240515_22355

57. GTP amine hydrolysis (spontaneous)
   GTP + H2O + H+ => Ammonium + XTP  (cytosol)
   Genes: none (spontaneous)

58. Nucleoside triphosphate pyrophosphorylase (xtp), EC 3.6.1.-, 3.6.1.66
   H2O + XTP => H+ + Diphosphate + Xanthosine 5'-phosphate  (cytosol)
   Genes: CLOINNGCF_964240515_07885 or CLOINNGCF_964240515_14705

59. Guanylate cyclase, EC 4.6.1.1, 4.6.1.2
   GTP => 3',5'-Cyclic GMP + Diphosphate  (cytosol)
   Genes: CLOINNGCF_964240515_07920 or CLOINNGCF_964240515_13845 or CLOINNGCF_964240515_15075 or CLOINNGCF_964240515_17440 or CLOINNGCF_964240515_18650 or CLOINNGCF_964240515_19830

60. 3',5'-cyclic-nucleotide phosphodiesterase, EC 3.1.4.17, 3.1.4.35
   3',5'-Cyclic GMP + H2O => GMP + H+  (cytosol)
   Genes: CLOINNGCF_964240515_05520 or CLOINNGCF_964240515_14245 or CLOINNGCF_964240515_17440 or CLOINNGCF_964240515_20585 or CLOINNGCF_964240515_20590

61. Linear diguanylate phosphodiesterase
   5-Phosphoguanylyl(3->5)guanosine + H2O => 2 GMP + H+  (cytosol)
   Genes: CLOINNGCF_964240515_15880

62. Nucleoside-diphosphate kinase (ATP:GDP), EC 2.7.4.6
   ATP + GDP <=> ADP + GTP  (cytosol)
   Genes: CLOINNGCF_964240515_08825

63. Nucleoside-diphosphate kinase (ATP:UDP), EC 2.7.4.6
   ATP + UDP <=> ADP + UTP  (cytosol)
   Genes: CLOINNGCF_964240515_08825

64. Nucleoside triphosphate pyrophosphorylase (utp), EC 3.6.1.8, 3.6.1.9
   H2O + UTP => H+ + Diphosphate + UMP  (cytosol)
   Genes: CLOINNGCF_964240515_09430

65. Ribonucleoside triphosphate reductase  UTP, EC 1.17.4.2
   Reduced thioredoxin + UTP => DUTP + H2O + Oxidized thioredoxin  (cytosol)
   Genes: CLOINNGCF_964240515_00720 or CLOINNGCF_964240515_05690 or CLOINNGCF_964240515_13140

66. Nicotinate-nucleotide adenylyltransferase, EC 2.7.7.1, 2.7.7.18
   ATP + H+ + Nicotinate D-ribonucleotide <=> Deamino-NAD+ + Diphosphate  (cytosol)
   Genes: CLOINNGCF_964240515_01150

67. 5'-nucleotidase (AMP), EC 3.1.3.5
   AMP + H2O => Adenosine + Phosphate  (cytosol)
   Genes: CLOINNGCF_964240515_00380

68. Adenosine kinase, EC 2.7.1.20, 2.7.1.74
   Adenosine + ATP => ADP + AMP + H+  (cytosol)
   Genes: CLOINNGCF_964240515_03070

69. Nucleoside-triphosphatase (GTP), EC 3.6.1.15, 3.6.1.5, 3.6.5.1, 3.6.5.2, 3.6.5.3, 3.6.5.4, 3.6.5.5, 3.6.5.6
   GTP + H2O => GDP + H+ + Phosphate  (cytosol)
   Genes: CLOINNGCF_964240515_11150 or CLOINNGCF_964240515_12025 or CLOINNGCF_964240515_15260 or CLOINNGCF_964240515_22740 or (CLOINNGCF_964240515_22520 and CLOINNGCF_964240515_22740 and CLOINNGCF_964240515_22745)

70. Pyruvate kinase(2), EC 2.7.1.40
   H+ + Phosphoenolpyruvate + UDP => Pyruvate + UTP  (cytosol)
   Genes: CLOINNGCF_964240515_19930

71. Pyruvate kinase(3), EC 2.7.1.40
   GDP + H+ + Phosphoenolpyruvate => GTP + Pyruvate  (cytosol)
   Genes: CLOINNGCF_964240515_19930

72. Ribonucleoside-diphosphate reductase (ADP), EC 1.17.4.1
   ADP + Reduced thioredoxin => DADP + H2O + Oxidized thioredoxin  (cytosol)
   Genes: CLOINNGCF_964240515_00720 or CLOINNGCF_964240515_02825 or CLOINNGCF_964240515_05580 or CLOINNGCF_964240515_06790 or CLOINNGCF_964240515_18790 or CLOINNGCF_964240515_20145 or (CLOINNGCF_964240515_06780 and CLOINNGCF_964240515_06785)

73. Deoxyadenylate kinase, EC 2.7.4.11, 2.7.4.13, 2.7.4.3
   ATP + DAMP <=> ADP + DADP  (cytosol)
   Genes: CLOINNGCF_964240515_03070

74. Nucleoside-diphosphate kinase (ATP:dADP), EC 2.7.4.6
   ATP + DADP <=> ADP + DATP  (cytosol)
   Genes: CLOINNGCF_964240515_08825

75. DATP amine hydrolysis (spontaneous)
   DATP + H2O + H+ => DITP(4-) + Ammonium  (cytosol)
   Genes: none (spontaneous)

76. Nucleoside-triphosphatase (dITP)
   DITP(4-) + H2O => DIDP; 2'-deoxyinosine-5'-diphosphate(3-) + H+ + Phosphate  (cytosol)
   Genes: CLOINNGCF_964240515_14705

77. Nucleoside triphosphate pyrophosphorylase (ditp), EC 3.6.1.-, 3.6.1.66
   DITP(4-) + H2O => DIMP C10H12N4O7P + H+ + Diphosphate  (cytosol)
   Genes: CLOINNGCF_964240515_07885 or CLOINNGCF_964240515_14705

78. 5'-nucleotidase (dIMP)
   DIMP C10H12N4O7P + H2O => Deoxyinosine + Phosphate  (cytosol)

79. Nucleoside triphosphate pyrophosphorylase (datp), EC 3.6.1.19, 3.6.1.9
   DATP + H2O => DAMP + H+ + Diphosphate  (cytosol)
   Genes: CLOINNGCF_964240515_03930

80. Ribonucleoside-diphosphate reductase (GDP), EC 1.17.4.1
   GDP + Reduced thioredoxin => DGDP + H2O + Oxidized thioredoxin  (cytosol)
   Genes: CLOINNGCF_964240515_00720 or CLOINNGCF_964240515_02825 or CLOINNGCF_964240515_05580 or CLOINNGCF_964240515_06790 or CLOINNGCF_964240515_18790 or CLOINNGCF_964240515_20145 or (CLOINNGCF_964240515_06780 and CLOINNGCF_964240515_06785)

81. Ribonucleoside-diphosphate reductase (UDP), EC 1.17.4.1
   Reduced thioredoxin + UDP => DUDP + H2O + Oxidized thioredoxin  (cytosol)
   Genes: CLOINNGCF_964240515_00720 or CLOINNGCF_964240515_02825 or CLOINNGCF_964240515_05580 or CLOINNGCF_964240515_06790 or CLOINNGCF_964240515_18790 or CLOINNGCF_964240515_20145 or (CLOINNGCF_964240515_06780 and CLOINNGCF_964240515_06785)

82. Ribonucleoside triphosphate reductase  ATP, EC 1.17.4.2
   ATP + Reduced thioredoxin => DATP + H2O + Oxidized thioredoxin  (cytosol)
   Genes: CLOINNGCF_964240515_00720 or CLOINNGCF_964240515_05690 or CLOINNGCF_964240515_13140

83. Ribonucleoside triphosphate reductase  GTP, EC 1.17.4.2
   GTP + Reduced thioredoxin => DGTP + H2O + Oxidized thioredoxin  (cytosol)
   Genes: CLOINNGCF_964240515_00720 or CLOINNGCF_964240515_05690 or CLOINNGCF_964240515_13140

84. Xanthosine hydrolase, EC 3.2.2.1
   H2O + Xanthosine => D-Ribose + Xanthine  (cytosol)
   Genes: CLOINNGCF_964240515_10680

85. DTMP kinase, EC 2.7.4.12, 2.7.4.13, 2.7.4.9
   ATP + DTMP <=> ADP + DTDP  (cytosol)
   Genes: CLOINNGCF_964240515_13180

86. Nucleoside-diphosphate kinase (ATP:dTDP), EC 2.7.4.6
   ATP + DTDP <=> ADP + DTTP  (cytosol)
   Genes: CLOINNGCF_964240515_08825

87. Nucleoside triphosphate pyrophosphorylase (dttp), EC 3.6.1.19, 3.6.1.9
   DTTP + H2O => DTMP + H+ + Diphosphate  (cytosol)
   Genes: CLOINNGCF_964240515_03930 or CLOINNGCF_964240515_09430

88. 5'-nucleotidase (dTMP), EC 3.1.3.35, 3.1.3.5, 3.1.3.89
   DTMP + H2O => Phosphate + Thymidine  (cytosol)
   Genes: CLOINNGCF_964240515_11700

89. Thymidine kinase (ATP:thymidine), EC 2.7.1.145, 2.7.1.21
   ATP + Thymidine => ADP + DTMP + H+  (cytosol)
   Genes: CLOINNGCF_964240515_03805